Pyruvate metabolism II: acetyl-CoA, acetogenesis from pyruvate in Onion yellows phytoplasma
Subsystem of Onion_yellows_phytoplasma_OY-M_SEED_model (yw595/SEED), a genome-scale metabolic model of Onion yellows phytoplasma. It holds 3 reactions and 3 genes.
The model file names no subsystems; reactions are grouped by the subsystem or pathway that their identifiers have in BiGG, VMH, KEGG or MetaCyc, so a group may be only a fragment of its pathway.

reaction | equation | compartment | EC | gene rule | PMID
rxn01871: acetyl-CoA:enzyme N6-(dihydrolipoyl)lysine S-acetyltransferase | Acetyl-CoA + Dihydrolipoamide <-> CoA + S-Acetyldihydrolipoamide | cytosol | 2.3.1.12 | peg.602 | -
rxn02342: 2-(alpha-Hydroxyethyl)thiamine diphosphate:lipoamide | Lipoamide + 2-Hydroxyethyl-ThPP <-> TPP + S-Acetyldihydrolipoamide | cytosol | 1.2.4.1 | peg.600 and peg.601 | -
rxn00011: pyruvate:thiamin diphosphate acetaldehydetransferase | Pyruvate + TPP + H+ -> CO2 + 2-Hydroxyethyl-ThPP | cytosol | 1.2.4.1 | peg.600 and peg.601 | -

Genes: peg.600, peg.601, peg.602